A KEGG organism pathway
Organism: Pseudomonas asgharzadehiana (Prokaryotes > Bacteria > other Gammaproteobacteria > Pseudomonas) (part 1 of 3)
Genes are placed on KEGG's reference pathway by orthology. The organism may not use every step.

## Reaction sequence 1
1. Pyruvate <=> (S)-2-Acetolactate. (S)-2-Acetolactate + CO2 <=> 2 Pyruvate (R00226, EC 2.2.1.6). Catalysed by acetolactate synthase I/II/III large subunit: KSS96_11625, KSS96_24190; acetolactate synthase I/III small subunit: ilvN (KSS96_24185).
2. (S)-2-Acetolactate <=> 3-Hydroxy-3-methyl-2-oxobutanoic acid (R05071, EC 1.1.1.86). Catalysed by ketol-acid reductoisomerase: ilvC (KSS96_24180).
3. 3-Hydroxy-3-methyl-2-oxobutanoic acid <=> (R)-2,3-Dihydroxy-3-methylbutanoate. (R)-2,3-Dihydroxy-3-methylbutanoate + NADP+ <=> 3-Hydroxy-3-methyl-2-oxobutanoic acid + NADPH + H+ (R04440, EC 1.1.1.86). Catalysed by ketol-acid reductoisomerase: ilvC.
* Alternative to steps 2-3: (S)-2-Acetolactate => (R)-2,3-Dihydroxy-3-methylbutanoate. (R)-2,3-Dihydroxy-3-methylbutanoate + NADP+ <=> (S)-2-Acetolactate + NADPH + H+ (R04439, EC 1.1.1.86). Catalysed by ketol-acid reductoisomerase: ilvC.
4. (R)-2,3-Dihydroxy-3-methylbutanoate <=> 3-Methyl-2-oxobutanoic acid. (R)-2,3-Dihydroxy-3-methylbutanoate <=> 3-Methyl-2-oxobutanoic acid + H2O (R04441, EC 4.2.1.9). Catalysed by dihydroxy-acid dehydratase: ilvD (KSS96_27125).
5. 3-Methyl-2-oxobutanoic acid <=> L-Valine. L-Valine + 2-Oxoglutarate <=> 3-Methyl-2-oxobutanoic acid + L-Glutamate (R01214, EC 2.6.1.42). Catalysed by branched-chain amino acid aminotransferase: KSS96_18610.
6. New starting compound: 2-Oxobutanoate <=> (S)-2-Aceto-2-hydroxybutanoate. Pyruvate + 2-Oxobutanoate <=> (S)-2-Aceto-2-hydroxybutanoate + CO2 (R08648, EC 2.2.1.6). Catalysed by acetolactate synthase I/II/III large subunit: KSS96_11625, KSS96_24190; acetolactate synthase I/III small subunit: ilvN.
7. (S)-2-Aceto-2-hydroxybutanoate <=> (R)-3-Hydroxy-3-methyl-2-oxopentanoate (R05069, EC 1.1.1.86). Catalysed by ketol-acid reductoisomerase: ilvC.
8. (R)-3-Hydroxy-3-methyl-2-oxopentanoate <=> (R)-2,3-Dihydroxy-3-methylpentanoate. (R)-2,3-Dihydroxy-3-methylpentanoate + NADP+ <=> (R)-3-Hydroxy-3-methyl-2-oxopentanoate + NADPH + H+ (R05068, EC 1.1.1.86). Catalysed by ketol-acid reductoisomerase: ilvC.
9. (R)-2,3-Dihydroxy-3-methylpentanoate <=> (S)-3-Methyl-2-oxopentanoic acid. (R)-2,3-Dihydroxy-3-methylpentanoate <=> (S)-3-Methyl-2-oxopentanoic acid + H2O (R05070, EC 4.2.1.9). Catalysed by dihydroxy-acid dehydratase: ilvD.
10. (S)-3-Methyl-2-oxopentanoic acid <=> L-Isoleucine. L-Isoleucine + 2-Oxoglutarate <=> (S)-3-Methyl-2-oxopentanoic acid + L-Glutamate (R02199, EC 2.6.1.42). Catalysed by branched-chain amino acid aminotransferase: KSS96_18610.

## Reaction sequence 2
1. L-Glutamate <=> L-Glutamyl-tRNA(Glu). tRNA(Glu) + L-Glutamate + ATP <=> L-Glutamyl-tRNA(Glu) + Diphosphate + AMP (R05578, EC 6.1.1.17). Catalysed by glutamyl-tRNA synthetase: gltX (KSS96_19380).
2. L-Glutamyl-tRNA(Glu) <=> (S)-4-Amino-5-oxopentanoate. L-Glutamyl-tRNA(Glu) + NADPH + H+ <=> (S)-4-Amino-5-oxopentanoate + tRNA(Glu) + NADP+ (R04109, EC 1.2.1.70). Catalysed by glutamyl-tRNA reductase: hemA (KSS96_04485).
3. (S)-4-Amino-5-oxopentanoate <=> 5-Aminolevulinate. 5-Aminolevulinate <=> (S)-4-Amino-5-oxopentanoate (R02272, EC 5.4.3.8). Catalysed by glutamate-1-semialdehyde 2,1-aminomutase: KSS96_11220, hemL (KSS96_25165).
4. 5-Aminolevulinate <=> Porphobilinogen. 2 5-Aminolevulinate <=> Porphobilinogen + 2 H2O (R00036, EC 4.2.1.24). Catalysed by porphobilinogen synthase: hemB (KSS96_10425), hemB (KSS96_27640).
5. Porphobilinogen <=> Hydroxymethylbilane. 4 Porphobilinogen + H2O <=> Hydroxymethylbilane + 4 Ammonia (R00084, EC 2.5.1.61). Catalysed by hydroxymethylbilane synthase: hemC (KSS96_27750).
6. Hydroxymethylbilane <=> Uroporphyrinogen III. Hydroxymethylbilane <=> Uroporphyrinogen III + H2O (R03165, EC 4.2.1.75). Catalysed by uroporphyrinogen-III synthase: KSS96_27745.
7. Uroporphyrinogen III <=> Coproporphyrinogen III. Uroporphyrinogen III <=> Coproporphyrinogen III + 4 CO2 (R03197, EC 4.1.1.37). Catalysed by uroporphyrinogen decarboxylase: hemE (KSS96_03035).
8. Coproporphyrinogen III <=> Protoporphyrinogen IX. Coproporphyrinogen III + Oxygen <=> Protoporphyrinogen IX + 2 CO2 + 2 H2O (R03220, EC 1.3.3.3). Catalysed by coproporphyrinogen III oxidase: hemF (KSS96_00995). Alternatively: Coproporphyrinogen III + 2 S-Adenosyl-L-methionine <=> Protoporphyrinogen IX + 2 CO2 + 2 L-Methionine + 2 5'-Deoxyadenosine (R06895, EC 1.3.98.3). Catalysed by oxygen-independent coproporphyrinogen III oxidase: KSS96_17075, hemN (KSS96_21130).
9. Protoporphyrinogen IX => Protoporphyrin. Protoporphyrinogen IX + 3 Acceptor <=> Protoporphyrin + 3 Reduced acceptor (R12605, EC 1.3.99.-). Catalysed by protoporphyrinogen IX oxidase: hemJ (KSS96_25940).
10. Protoporphyrin <=> Heme. Protoporphyrin + Fe2+ <=> Heme + 2 H+ (R00310, EC 4.98.1.1). Catalysed by protoporphyrin/coproporphyrin ferrochelatase: hemH (KSS96_04580).

## Reaction sequence 3
1. GTP <=> 2,5-Diamino-6-(5-phospho-D-ribosylamino)pyrimidin-4(3H)-one. GTP + 4 H2O <=> Formate + 2,5-Diamino-6-(5-phospho-D-ribosylamino)pyrimidin-4(3H)-one + 2 Orthophosphate (R00425, EC 3.5.4.25). Catalysed by GTP cyclohydrolase II: ribA (KSS96_25480); 3,4-dihydroxy 2-butanone 4-phosphate synthase / GTP cyclohydrolase II: KSS96_09825, KSS96_25505.
2. 2,5-Diamino-6-(5-phospho-D-ribosylamino)pyrimidin-4(3H)-one <=> 5-Amino-6-(5'-phosphoribosylamino)uracil. 2,5-Diamino-6-(5-phospho-D-ribosylamino)pyrimidin-4(3H)-one + H2O <=> 5-Amino-6-(5'-phosphoribosylamino)uracil + Ammonia (R03459, EC 3.5.4.26). Catalysed by diaminohydroxyphosphoribosylaminopyrimidine deaminase / 5-amino-6-(5-phosphoribosylamino)uracil reductase: ribD (KSS96_25515).
3. 5-Amino-6-(5'-phosphoribosylamino)uracil <=> 5-Amino-6-(5'-phospho-D-ribitylamino)uracil. 5-Amino-6-(5'-phospho-D-ribitylamino)uracil + NADP+ <=> 5-Amino-6-(5'-phosphoribosylamino)uracil + NADPH + H+ (R03458, EC 1.1.1.193). Catalysed by diaminohydroxyphosphoribosylaminopyrimidine deaminase / 5-amino-6-(5-phosphoribosylamino)uracil reductase: ribD.
4. 5-Amino-6-(5'-phospho-D-ribitylamino)uracil <=> 5-Amino-6-(1-D-ribitylamino)uracil. 5-Amino-6-(5'-phospho-D-ribitylamino)uracil + H2O <=> 5-Amino-6-(1-D-ribitylamino)uracil + Orthophosphate (R07280, EC 3.1.3.104). Catalysed by FMN hydrolase / 5-amino-6-(5-phospho-D-ribitylamino)uracil phosphatase: KSS96_27825.
5. New starting compound: D-Ribulose 5-phosphate <=> L-3,4-Dihydroxybutan-2-one 4-phosphate. D-Ribulose 5-phosphate <=> L-3,4-Dihydroxybutan-2-one 4-phosphate + Formate (R07281, EC 4.1.99.12). Catalysed by 3,4-dihydroxy 2-butanone 4-phosphate synthase / GTP cyclohydrolase II: KSS96_09825, KSS96_25505.
6. 5-Amino-6-(1-D-ribitylamino)uracil + L-3,4-Dihydroxybutan-2-one 4-phosphate <=> 6,7-Dimethyl-8-(D-ribityl)lumazine. 5-Amino-6-(1-D-ribitylamino)uracil + L-3,4-Dihydroxybutan-2-one 4-phosphate <=> 6,7-Dimethyl-8-(D-ribityl)lumazine + 2 H2O + Orthophosphate (R04457, EC 2.5.1.78). Catalysed by 6,7-dimethyl-8-ribityllumazine synthase: KSS96_22015, ribE (KSS96_25500).
7. 6,7-Dimethyl-8-(D-ribityl)lumazine <=> Riboflavin. 2 6,7-Dimethyl-8-(D-ribityl)lumazine <=> Riboflavin + 5-Amino-6-(1-D-ribitylamino)uracil (R00066, EC 2.5.1.9). Catalysed by riboflavin synthase: KSS96_25510.
8. Riboflavin <=> FMN. ATP + Riboflavin <=> ADP + FMN (R00549, EC 2.7.1.26). Catalysed by riboflavin kinase / FMN adenylyltransferase: ribF (KSS96_04640).
9. FMN <=> FAD. ATP + FMN <=> Diphosphate + FAD (R00161, EC 2.7.7.2). Catalysed by riboflavin kinase / FMN adenylyltransferase: ribF.

## Reaction sequence 4 (genes listed for only part of it)
1. 5-Phospho-alpha-D-ribose 1-diphosphate <=> 1-(5-Phospho-D-ribosyl)-ATP. 1-(5-Phospho-D-ribosyl)-ATP + Diphosphate <=> ATP + 5-Phospho-alpha-D-ribose 1-diphosphate (R01071, EC 2.4.2.17). Catalysed by ATP phosphoribosyltransferase: KSS96_05285; ATP phosphoribosyltransferase regulatory subunit: KSS96_03565.
2. 1-(5-Phospho-D-ribosyl)-ATP <=> Phosphoribosyl-AMP. 1-(5-Phospho-D-ribosyl)-ATP + H2O <=> Phosphoribosyl-AMP + Diphosphate (R04035, EC 3.6.1.31). Catalysed by phosphoribosyl-ATP pyrophosphohydrolase: KSS96_02845.
3. Phosphoribosyl-AMP <=> 5-(5-Phospho-D-ribosylaminoformimino)-1-(5-phosphoribosyl)-imidazole-4-carboxamide. Phosphoribosyl-AMP + H2O <=> 5-(5-Phospho-D-ribosylaminoformimino)-1-(5-phosphoribosyl)-imidazole-4-carboxamide (R04037, EC 3.5.4.19). Catalysed by phosphoribosyl-AMP cyclohydrolase: hisI (KSS96_00670), hisI (KSS96_02850).
4. 5-(5-Phospho-D-ribosylaminoformimino)-1-(5-phosphoribosyl)-imidazole-4-carboxamide <=> N-(5'-Phospho-D-1'-ribulosylformimino)-5-amino-1-(5''-phospho-D-ribosyl)-4-imidazolecarboxamide (R04640, EC 5.3.1.16). Catalysed by phosphoribosylformimino-5-aminoimidazole carboxamide ribotide isomerase: hisA (KSS96_02575).
5. N-(5'-Phospho-D-1'-ribulosylformimino)-5-amino-1-(5''-phospho-D-ribosyl)-4-imidazolecarboxamide <=> D-erythro-1-(Imidazol-4-yl)glycerol 3-phosphate. N-(5'-Phospho-D-1'-ribulosylformimino)-5-amino-1-(5''-phospho-D-ribosyl)-4-imidazolecarboxamide + L-Glutamine <=> D-erythro-1-(Imidazol-4-yl)glycerol 3-phosphate + 1-(5'-Phosphoribosyl)-5-amino-4-imidazolecarboxamide + L-Glutamate (R04558, EC 4.3.2.10). Catalysed by imidazole glycerol-phosphate synthase subunit HisF: hisF (KSS96_02580); imidazole glycerol-phosphate synthase subunit HisH: hisH (KSS96_02565).
6. D-erythro-1-(Imidazol-4-yl)glycerol 3-phosphate <=> 3-(Imidazol-4-yl)-2-oxopropyl phosphate. D-erythro-1-(Imidazol-4-yl)glycerol 3-phosphate <=> 3-(Imidazol-4-yl)-2-oxopropyl phosphate + H2O (R03457, EC 4.2.1.19). Catalysed by imidazoleglycerol-phosphate dehydratase: hisB (KSS96_02560).
7. 3-(Imidazol-4-yl)-2-oxopropyl phosphate <=> L-Histidinol phosphate. L-Histidinol phosphate + 2-Oxoglutarate <=> 3-(Imidazol-4-yl)-2-oxopropyl phosphate + L-Glutamate (R03243, EC 2.6.1.9). Catalysed by histidinol-phosphate aminotransferase: hisC (KSS96_05295), hisC (KSS96_08740), KSS96_23730.
8. L-Histidinol phosphate <=> L-Histidinol. Reaction R03013. No gene is listed for this step.
9. L-Histidinol <=> L-Histidinal. L-Histidinol + NAD+ <=> L-Histidinal + NADH + H+ (R03012, EC 1.1.1.23). Catalysed by histidinol dehydrogenase: hisD (KSS96_05290).
10. L-Histidinal <=> L-Histidine. L-Histidinal + H2O + NAD+ <=> L-Histidine + NADH + H+ (R01163, EC 1.1.1.23). Catalysed by histidinol dehydrogenase: hisD.

## Reaction sequence 5
1. Chorismate <=> 4-Hydroxybenzoate. 4-Hydroxybenzoate + Pyruvate <=> Chorismate (R01302, EC 4.1.3.40). Catalysed by chorismate lyase: KSS96_00375.
2. 4-Hydroxybenzoate + all-trans-Polyprenyl diphosphate <=> 4-Hydroxy-3-polyprenylbenzoate. all-trans-Polyprenyl diphosphate + 4-Hydroxybenzoate <=> 4-Hydroxy-3-polyprenylbenzoate + Diphosphate (R05000, EC 2.5.1.39). Catalysed by 4-hydroxybenzoate polyprenyltransferase: ubiA (KSS96_00380).
3. 4-Hydroxy-3-polyprenylbenzoate <=> 2-Polyprenylphenol. 2-Polyprenylphenol + CO2 <=> 4-Hydroxy-3-polyprenylbenzoate (R04985, EC 4.1.1.98). Catalysed by 4-hydroxy-3-polyprenylbenzoate decarboxylase: ubiD (KSS96_27570); flavin prenyltransferase: ubiX (KSS96_25350).
4. 2-Polyprenylphenol <=> 2-Polyprenyl-6-hydroxyphenol. 2-Polyprenylphenol + NADPH + H+ + Oxygen <=> 2-Polyprenyl-6-hydroxyphenol + NADP+ + H2O (R08768, EC 1.14.13.240). Catalysed by 2-polyprenylphenol 6-hydroxylase: KSS96_27465.
5. 2-Polyprenyl-6-hydroxyphenol <=> 2-Polyprenyl-6-methoxyphenol. 2-Polyprenyl-6-hydroxyphenol + S-Adenosyl-L-methionine <=> 2-Polyprenyl-6-methoxyphenol + S-Adenosyl-L-homocysteine (R08769, EC 2.1.1.222). Catalysed by 2-polyprenyl-6-hydroxyphenyl methylase / 3-demethylubiquinone-9 3-methyltransferase: KSS96_08710.
6. 2-Polyprenyl-6-methoxyphenol <=> 2-Methoxy-6-all-trans-polyprenyl-1,4-benzoquinol. 2-Polyprenyl-6-methoxyphenol + Oxygen <=> 2-Methoxy-6-all-trans-polyprenyl-1,4-benzoquinol + H2O (R12658, EC 1.14.13.-). Catalysed by 2-octaprenyl-6-methoxyphenol hydroxylase: ubiH (KSS96_27475).
7. 2-Methoxy-6-all-trans-polyprenyl-1,4-benzoquinol <=> 5-Methoxy-2-methyl-3-(all-trans-polyprenyl)benzene-1,4-diol. S-Adenosyl-L-methionine + 2-Methoxy-6-all-trans-polyprenyl-1,4-benzoquinol <=> S-Adenosyl-L-homocysteine + 5-Methoxy-2-methyl-3-(all-trans-polyprenyl)benzene-1,4-diol (R09737, EC 2.1.1.201). Catalysed by demethylmenaquinone methyltransferase / 2-methoxy-6-polyprenyl-1,4-benzoquinol methylase: ubiE (KSS96_02865).
8. 5-Methoxy-2-methyl-3-(all-trans-polyprenyl)benzene-1,4-diol <=> 3-Demethylubiquinol. 5-Methoxy-2-methyl-3-(all-trans-polyprenyl)benzene-1,4-diol + Reduced acceptor + Oxygen <=> 3-Demethylubiquinol + Acceptor + H2O (R12067, EC 1.14.99.60). Catalysed by 3-demethoxyubiquinol 3-hydroxylase: coq7 (KSS96_25965).
9. 3-Demethylubiquinol <=> Ubiquinol. S-Adenosyl-L-methionine + 3-Demethylubiquinol <=> S-Adenosyl-L-homocysteine + Ubiquinol (R12657, EC 2.1.1.64). Catalysed by 2-polyprenyl-6-hydroxyphenyl methylase / 3-demethylubiquinone-9 3-methyltransferase: KSS96_08710.

## Reaction sequence 6
1. L-Glutamyl-tRNA(Glu) <=> (S)-4-Amino-5-oxopentanoate. Reaction R04109 (hemA), as in step 2 of reaction sequence 2.
2. (S)-4-Amino-5-oxopentanoate <=> 5-Aminolevulinate. Reaction R02272 (KSS96_11220, hemL), as in step 3 of reaction sequence 2.
3. 5-Aminolevulinate <=> Porphobilinogen. Reaction R00036 (hemB), as in step 4 of reaction sequence 2.
4. Porphobilinogen <=> Hydroxymethylbilane. Reaction R00084 (hemC), as in step 5 of reaction sequence 2.
5. Hydroxymethylbilane <=> Uroporphyrinogen III. Reaction R03165 (KSS96_27745), as in step 6 of reaction sequence 2.
6. Uroporphyrinogen III <=> Precorrin 2. 2 S-Adenosyl-L-methionine + Uroporphyrinogen III <=> 2 S-Adenosyl-L-homocysteine + Precorrin 2 (R03194, EC 2.1.1.107). Catalysed by uroporphyrin-III C-methyltransferase / precorrin-2 dehydrogenase / sirohydrochlorin ferrochelatase: cysG (KSS96_17690); uroporphyrin-III C-methyltransferase: cobA (KSS96_17065), cobA (KSS96_21340); uroporphyrin-III C-methyltransferase: KSS96_27740.
7. Precorrin 2 <=> Sirohydrochlorin. Precorrin 2 + NAD+ <=> Sirohydrochlorin + NADH + H+ (R03947, EC 1.3.1.76). Catalysed by uroporphyrin-III C-methyltransferase / precorrin-2 dehydrogenase / sirohydrochlorin ferrochelatase: cysG.
8. Sirohydrochlorin <=> Siroheme. Siroheme + 2 H+ <=> Fe2+ + Sirohydrochlorin (R02864, EC 4.99.1.4). Catalysed by uroporphyrin-III C-methyltransferase / precorrin-2 dehydrogenase / sirohydrochlorin ferrochelatase: cysG.

## Reaction sequence 7
1. Chorismate <=> 4-Hydroxybenzoate. Reaction R01302 (KSS96_00375), as in step 1 of reaction sequence 5.
2. 4-Hydroxybenzoate + all-trans-Polyprenyl diphosphate <=> 4-Hydroxy-3-polyprenylbenzoate. Reaction R05000 (ubiA), as in step 2 of reaction sequence 5.
3. 4-Hydroxy-3-polyprenylbenzoate <=> 2-Polyprenylphenol. Reaction R04985 (ubiD, ubiX), as in step 3 of reaction sequence 5.
4. 2-Polyprenylphenol <=> 2-Polyprenyl-6-hydroxyphenol. 2-Polyprenylphenol + Prephenate + Acceptor <=> 2-Polyprenyl-6-hydroxyphenol + Phenylpyruvate + CO2 + Reduced acceptor (R13439, EC 1.97.1.15). Catalysed by 2-(all-trans-polyprenyl)phenol 6-hydroxylase (prephenate) UbiU: KSS96_16525; 2-(all-trans-polyprenyl)phenol 6-hydroxylase (prephenate) UbiV: KSS96_16520.
5. 2-Polyprenyl-6-hydroxyphenol <=> 2-Polyprenyl-6-methoxyphenol. Reaction R08769 (KSS96_08710), as in step 5 of reaction sequence 5.
6. 2-Polyprenyl-6-methoxyphenol <=> 2-Methoxy-6-all-trans-polyprenyl-1,4-benzoquinol. 2-Polyprenyl-6-methoxyphenol + Prephenate + Acceptor <=> 2-Methoxy-6-all-trans-polyprenyl-1,4-benzoquinol + Phenylpyruvate + CO2 + Reduced acceptor (R13440, EC 1.97.1.15). Catalysed by 2-(all-trans-polyprenyl)phenol 6-hydroxylase (prephenate) UbiU: KSS96_16525; 2-(all-trans-polyprenyl)phenol 6-hydroxylase (prephenate) UbiV: KSS96_16520.
7. 2-Methoxy-6-all-trans-polyprenyl-1,4-benzoquinol <=> 5-Methoxy-2-methyl-3-(all-trans-polyprenyl)benzene-1,4-diol. Reaction R09737 (ubiE), as in step 7 of reaction sequence 5.
8. 5-Methoxy-2-methyl-3-(all-trans-polyprenyl)benzene-1,4-diol <=> 3-Demethylubiquinol. 5-Methoxy-2-methyl-3-(all-trans-polyprenyl)benzene-1,4-diol + Prephenate + Acceptor <=> 3-Demethylubiquinol + Phenylpyruvate + CO2 + Reduced acceptor (R13441, EC 1.97.1.15). Catalysed by 2-(all-trans-polyprenyl)phenol 6-hydroxylase (prephenate) UbiU: KSS96_16525; 2-(all-trans-polyprenyl)phenol 6-hydroxylase (prephenate) UbiV: KSS96_16520.
9. 3-Demethylubiquinol <=> Ubiquinol. Reaction R12657 (KSS96_08710), as in step 9 of reaction sequence 5.

## Reaction sequence 8
1. Phosphoenolpyruvate + D-Erythrose 4-phosphate <=> 2-Dehydro-3-deoxy-D-arabino-heptonate 7-phosphate. Phosphoenolpyruvate + D-Erythrose 4-phosphate + H2O <=> 2-Dehydro-3-deoxy-D-arabino-heptonate 7-phosphate + Orthophosphate (R01826, EC 2.5.1.54). Catalysed by 3-deoxy-7-phosphoheptulonate synthase: KSS96_09005, KSS96_09100, KSS96_10615.
2. 2-Dehydro-3-deoxy-D-arabino-heptonate 7-phosphate <=> 3-Dehydroquinate. 2-Dehydro-3-deoxy-D-arabino-heptonate 7-phosphate <=> 3-Dehydroquinate + Orthophosphate (R03083, EC 4.2.3.4). Catalysed by 3-dehydroquinate synthase: aroB (KSS96_03015).
3. 3-Dehydroquinate <=> 3-Dehydroshikimate. 3-Dehydroquinate <=> 3-Dehydroshikimate + H2O (R03084, EC 4.2.1.10). Catalysed by 3-dehydroquinate dehydratase II: aroQ (KSS96_03985), aroQ (KSS96_24760).
4. 3-Dehydroshikimate <=> Shikimate. Shikimate + NADP+ <=> 3-Dehydroshikimate + NADPH + H+ (R02413, EC 1.1.1.25). Catalysed by shikimate dehydrogenase: aroE (KSS96_01000).
5. Shikimate <=> Shikimate 3-phosphate. ATP + Shikimate <=> ADP + Shikimate 3-phosphate (R02412, EC 2.7.1.71). Catalysed by shikimate kinase: aroK (KSS96_03010).
6. Shikimate 3-phosphate <=> 5-O-(1-Carboxyvinyl)-3-phosphoshikimate. Phosphoenolpyruvate + Shikimate 3-phosphate <=> Orthophosphate + 5-O-(1-Carboxyvinyl)-3-phosphoshikimate (R03460, EC 2.5.1.19). Catalysed by 3-phosphoshikimate 1-carboxyvinyltransferase: aroA (KSS96_13920); cyclohexadieny/prephenate dehydrogenase / 3-phosphoshikimate 1-carboxyvinyltransferase: KSS96_08745.
7. 5-O-(1-Carboxyvinyl)-3-phosphoshikimate <=> Chorismate. 5-O-(1-Carboxyvinyl)-3-phosphoshikimate <=> Chorismate + Orthophosphate (R01714, EC 4.2.3.5). Catalysed by chorismate synthase: aroC (KSS96_20035).

## Reaction sequence 9
1. Chorismate <=> Anthranilate. Chorismate + Ammonia <=> Anthranilate + Pyruvate + H2O (R00985, EC 4.1.3.27). Catalysed by anthranilate synthase component I: trpE (KSS96_26000); anthranilate synthase component II: KSS96_25995. Alternatively: Chorismate + L-Glutamine <=> Anthranilate + Pyruvate + L-Glutamate (R00986, EC 4.1.3.27). Catalysed by anthranilate synthase component I: trpE; anthranilate synthase component II: KSS96_25995.
2. Anthranilate <=> N-(5-Phospho-D-ribosyl)anthranilate. N-(5-Phospho-D-ribosyl)anthranilate + Diphosphate <=> Anthranilate + 5-Phospho-alpha-D-ribose 1-diphosphate (R01073, EC 2.4.2.18). Catalysed by anthranilate phosphoribosyltransferase: trpD (KSS96_25990).
3. N-(5-Phospho-D-ribosyl)anthranilate <=> 1-(2-Carboxyphenylamino)-1-deoxy-D-ribulose 5-phosphate (R03509, EC 5.3.1.24). Catalysed by phosphoribosylanthranilate isomerase: KSS96_19275.
4. 1-(2-Carboxyphenylamino)-1-deoxy-D-ribulose 5-phosphate <=> Indoleglycerol phosphate. 1-(2-Carboxyphenylamino)-1-deoxy-D-ribulose 5-phosphate <=> Indoleglycerol phosphate + CO2 + H2O (R03508, EC 4.1.1.48). Catalysed by indole-3-glycerol phosphate synthase: trpC (KSS96_25985).
5. Indoleglycerol phosphate <=> L-Tryptophan. L-Serine + Indoleglycerol phosphate <=> L-Tryptophan + D-Glyceraldehyde 3-phosphate + H2O (R02722, EC 4.2.1.20). Catalysed by tryptophan synthase alpha chain: trpA (KSS96_01050); tryptophan synthase beta chain: trpB (KSS96_01055).

## Reaction sequence 10
1. L-Aspartate <=> 4-Phospho-L-aspartate. ATP + L-Aspartate <=> ADP + 4-Phospho-L-aspartate (R00480, EC 2.7.2.4). Catalysed by aspartate kinase: KSS96_22000.
2. 4-Phospho-L-aspartate <=> L-Aspartate 4-semialdehyde. L-Aspartate 4-semialdehyde + Orthophosphate + NADP+ <=> 4-Phospho-L-aspartate + NADPH + H+ (R02291, EC 1.2.1.11). Catalysed by aspartate-semialdehyde dehydrogenase: asd (KSS96_19295).
3. L-Aspartate 4-semialdehyde <=> L-Homoserine. L-Homoserine + NAD+ <=> L-Aspartate 4-semialdehyde + NADH + H+ (R01773, EC 1.1.1.3). Catalysed by homoserine dehydrogenase: KSS96_12100, KSS96_14585, KSS96_23265. Alternatively: L-Homoserine + NADP+ <=> L-Aspartate 4-semialdehyde + NADPH + H+ (R01775, EC 1.1.1.3). Catalysed by homoserine dehydrogenase: KSS96_12100, KSS96_14585, KSS96_23265.
4. L-Homoserine <=> O-Phospho-L-homoserine. ATP + L-Homoserine <=> ADP + O-Phospho-L-homoserine (R01771, EC 2.7.1.39). Catalysed by phosphoserine / homoserine phosphotransferase: thrH (KSS96_21470); homoserine kinase type II: KSS96_01255.
5. O-Phospho-L-homoserine <=> L-Threonine. O-Phospho-L-homoserine + H2O <=> L-Threonine + Orthophosphate (R01466, EC 4.2.3.1). Catalysed by threonine synthase: thrC (KSS96_12110), thrC (KSS96_14575), thrC (KSS96_23260).

## Reaction sequence 11
1. 3-Methyl-2-oxobutanoic acid + Acetyl-CoA <=> alpha-Isopropylmalate. alpha-Isopropylmalate + CoA <=> Acetyl-CoA + 3-Methyl-2-oxobutanoic acid + H2O (R01213, EC 2.3.3.13). Catalysed by 2-isopropylmalate synthase: leuA (KSS96_23460).
2. alpha-Isopropylmalate <=> (2R,3S)-3-Isopropylmalate. alpha-Isopropylmalate <=> 2-Isopropylmaleate + H2O (R03968, EC 4.2.1.33). Catalysed by 3-isopropylmalate/(R)-2-methylmalate dehydratase large subunit: KSS96_22105, leuC (KSS96_19315), KSS96_22100, KSS96_22110; 3-isopropylmalate/(R)-2-methylmalate dehydratase small subunit: leuD (KSS96_19310). Then: (2R,3S)-3-Isopropylmalate <=> 2-Isopropylmaleate + H2O (R04001, EC 4.2.1.33). Catalysed by 3-isopropylmalate/(R)-2-methylmalate dehydratase large subunit: KSS96_22105, leuC, KSS96_22100, KSS96_22110; 3-isopropylmalate/(R)-2-methylmalate dehydratase small subunit: leuD.
3. (2R,3S)-3-Isopropylmalate => 4-Methyl-2-oxopentanoate. (2R,3S)-3-Isopropylmalate + NAD+ <=> (2S)-2-Isopropyl-3-oxosuccinate + NADH + H+ (R04426, EC 1.1.1.85). Catalysed by 3-isopropylmalate dehydrogenase: leuB (KSS96_19300). Then: 4-Methyl-2-oxopentanoate + CO2 <=> (2S)-2-Isopropyl-3-oxosuccinate (R01652). Non-enzymatic.

## Reaction sequence 12
1. D-Glucose 1-phosphate <=> dTDP-glucose. dTTP + D-Glucose 1-phosphate <=> Diphosphate + dTDP-glucose (R02328, EC 2.7.7.24). Catalysed by glucose-1-phosphate thymidylyltransferase: rfbA (KSS96_02175), rfbA (KSS96_16885).
2. dTDP-glucose <=> dTDP-4-oxo-6-deoxy-D-glucose. dTDP-glucose <=> dTDP-4-oxo-6-deoxy-D-glucose + H2O (R06513, EC 4.2.1.46). Catalysed by dTDP-glucose 4,6-dehydratase: rfbB (KSS96_02180), rfbB (KSS96_16890).
3. dTDP-4-oxo-6-deoxy-D-glucose <=> dTDP-4-dehydro-beta-L-rhamnose (R06514, EC 5.1.3.13). Catalysed by dTDP-4-dehydrorhamnose 3,5-epimerase: rfbC (KSS96_02170), rfbC (KSS96_16880).
4. dTDP-4-dehydro-beta-L-rhamnose <=> dTDP-L-rhamnose. dTDP-L-rhamnose + NADP+ <=> dTDP-4-dehydro-beta-L-rhamnose + NADPH + H+ (R02777, EC 1.1.1.133). Catalysed by dTDP-4-dehydrorhamnose reductase: rfbD (KSS96_02165), KSS96_08800, rfbD (KSS96_16875), KSS96_25570.

## Reaction sequence 13
1. Chorismate <=> Prephenate (R01715, EC 5.4.99.5). Catalysed by chorismate mutase: KSS96_02655; chorismate mutase / prephenate dehydratase: pheA (KSS96_08735).
2. Prephenate <=> Phenylpyruvate. Prephenate <=> Phenylpyruvate + H2O + CO2 (R01373, EC 4.2.1.51, 4.2.1.91). Catalysed by cyclohexadienyl dehydratase: KSS96_08195; chorismate mutase / prephenate dehydratase: pheA.
3. Phenylpyruvate <=> L-Phenylalanine. L-Phenylalanine + 2-Oxoglutarate <=> Phenylpyruvate + L-Glutamate (R00694, EC 2.6.1.1, 2.6.1.57, 2.6.1.9). Catalysed by aspartate aminotransferase: KSS96_20620; histidinol-phosphate aminotransferase: hisC, KSS96_23730; aromatic-amino-acid transaminase: KSS96_19390.

## Reaction sequence 14
1. Chorismate <=> Prephenate. Reaction R01715 (KSS96_02655, pheA), as in step 1 of reaction sequence 13.
2. Prephenate <=> L-Arogenate. Oxaloacetate + L-Arogenate <=> L-Aspartate + Prephenate (R01731, EC 2.6.1.57). Catalysed by aromatic-amino-acid transaminase: KSS96_19390.
3. L-Arogenate <=> L-Tyrosine. L-Arogenate + NAD+ <=> L-Tyrosine + CO2 + NADH + H+ (R00732, EC 1.3.1.43). Catalysed by cyclohexadieny/prephenate dehydrogenase / 3-phosphoshikimate 1-carboxyvinyltransferase: KSS96_08745.

## Reaction sequence 15
1. L-Serine <=> O-Acetyl-L-serine. L-Serine + Acetyl-CoA <=> O-Acetyl-L-serine + CoA (R00586, EC 2.3.1.30). Catalysed by serine O-acetyltransferase: KSS96_01980, KSS96_21410, cysE (KSS96_23560).
2. O-Acetyl-L-serine + Hydrogen sulfide <=> L-Cysteine. O-Acetyl-L-serine + Hydrogen sulfide <=> L-Cysteine + Acetate (R00897, EC 2.5.1.47). Catalysed by cysteine synthase: KSS96_07475, cysK (KSS96_08330), KSS96_21405.

## Reaction sequence 16 (genes listed for only part of it)
1. D-Glyceraldehyde 3-phosphate + Pyruvate <=> 1-Deoxy-D-xylulose 5-phosphate. Pyruvate + D-Glyceraldehyde 3-phosphate <=> 1-Deoxy-D-xylulose 5-phosphate + CO2 (R05636, EC 2.2.1.7). Catalysed by 1-deoxy-D-xylulose-5-phosphate synthase: dxs (KSS96_25460).
2. 1-Deoxy-D-xylulose 5-phosphate <=> 2-C-Methyl-D-erythritol 4-phosphate. 2-C-Methyl-D-erythritol 4-phosphate + NADP+ <=> 1-Deoxy-D-xylulose 5-phosphate + NADPH + H+ (R05688, EC 1.1.1.267). Catalysed by 1-deoxy-D-xylulose-5-phosphate reductoisomerase: ispC (KSS96_07190).
3. 2-C-Methyl-D-erythritol 4-phosphate <=> 4-(Cytidine 5'-diphospho)-2-C-methyl-D-erythritol. 2-C-Methyl-D-erythritol 4-phosphate + CTP <=> 4-(Cytidine 5'-diphospho)-2-C-methyl-D-erythritol + Diphosphate (R05633, EC 2.7.7.60). Catalysed by 2-C-methyl-D-erythritol 4-phosphate cytidylyltransferase: ispD (KSS96_07270).
4. 4-(Cytidine 5'-diphospho)-2-C-methyl-D-erythritol <=> 2-Phospho-4-(cytidine 5'-diphospho)-2-C-methyl-D-erythritol. 4-(Cytidine 5'-diphospho)-2-C-methyl-D-erythritol + ATP <=> 2-Phospho-4-(cytidine 5'-diphospho)-2-C-methyl-D-erythritol + ADP (R05634, EC 2.7.1.148). Catalysed by 4-diphosphocytidyl-2-C-methyl-D-erythritol kinase: ispE (KSS96_04470).
5. 2-Phospho-4-(cytidine 5'-diphospho)-2-C-methyl-D-erythritol <=> 2-C-Methyl-D-erythritol 2,4-cyclodiphosphate. 2-Phospho-4-(cytidine 5'-diphospho)-2-C-methyl-D-erythritol <=> 2-C-Methyl-D-erythritol 2,4-cyclodiphosphate + CMP (R05637, EC 4.6.1.12). Catalysed by 2-C-methyl-D-erythritol 2,4-cyclodiphosphate synthase: ispF (KSS96_07290).
6. 2-C-Methyl-D-erythritol 2,4-cyclodiphosphate <=> 1-Hydroxy-2-methyl-2-butenyl 4-diphosphate. 2-C-Methyl-D-erythritol 2,4-cyclodiphosphate + 2 Reduced ferredoxin <=> 1-Hydroxy-2-methyl-2-butenyl 4-diphosphate + H2O + 2 Oxidized ferredoxin (R08689, EC 1.17.7.1). Catalysed by (E)-4-hydroxy-3-methylbut-2-enyl-diphosphate synthase: ispG (KSS96_23495). Alternatively: 1-Hydroxy-2-methyl-2-butenyl 4-diphosphate + H2O + Oxidized flavodoxin <=> 2-C-Methyl-D-erythritol 2,4-cyclodiphosphate + Reduced flavodoxin (R10859, EC 1.17.7.3). Catalysed by (E)-4-hydroxy-3-methylbut-2-enyl-diphosphate synthase: ispG.
7. 1-Hydroxy-2-methyl-2-butenyl 4-diphosphate <=> Isopentenyl diphosphate. 1-Hydroxy-2-methyl-2-butenyl 4-diphosphate + 2 Reduced ferredoxin + 2 H+ <=> Isopentenyl diphosphate + 2 Oxidized ferredoxin + H2O (R05884, EC 1.17.7.4). Catalysed by 4-hydroxy-3-methylbut-2-en-1-yl diphosphate reductase: ispH (KSS96_04660).
8. Isopentenyl diphosphate <=> Dimethylallyl diphosphate. Reaction R01123. No gene is listed for this step.

## Reaction sequence 17 (genes listed for only part of it)
1. L-Aspartate <=> 4-Phospho-L-aspartate. Reaction R00480 (KSS96_22000), as in step 1 of reaction sequence 10.
2. 4-Phospho-L-aspartate <=> L-Aspartate 4-semialdehyde. Reaction R02291 (asd), as in step 2 of reaction sequence 10.
3. L-Aspartate 4-semialdehyde <=> (2S,4S)-4-Hydroxy-2,3,4,5-tetrahydrodipicolinate. L-Aspartate 4-semialdehyde + Pyruvate <=> (2S,4S)-4-Hydroxy-2,3,4,5-tetrahydrodipicolinate + H2O (R10147, EC 4.3.3.7). Catalysed by 4-hydroxy-tetrahydrodipicolinate synthase: KSS96_07810, dapA (KSS96_08070), KSS96_14565, dapA (KSS96_15850).
4. (2S,4S)-4-Hydroxy-2,3,4,5-tetrahydrodipicolinate <=> 2,3,4,5-Tetrahydrodipicolinate. 2,3,4,5-Tetrahydrodipicolinate + NAD+ + H2O <=> (2S,4S)-4-Hydroxy-2,3,4,5-tetrahydrodipicolinate + NADH + H+ (R04198, EC 1.17.1.8). Catalysed by 4-hydroxy-tetrahydrodipicolinate reductase: dapB (KSS96_24430). Alternatively: 2,3,4,5-Tetrahydrodipicolinate + NADP+ + H2O <=> (2S,4S)-4-Hydroxy-2,3,4,5-tetrahydrodipicolinate + NADPH + H+ (R04199, EC 1.17.1.8). Catalysed by 4-hydroxy-tetrahydrodipicolinate reductase: dapB.
5. 2,3,4,5-Tetrahydrodipicolinate <=> LL-2,6-Diaminoheptanedioate. Reaction R07613. No gene is listed for this step.
6. LL-2,6-Diaminoheptanedioate <=> meso-2,6-Diaminoheptanedioate (R02735, EC 5.1.1.7). Catalysed by diaminopimelate epimerase: KSS96_10245, dapF (KSS96_17145), dapF (KSS96_27810).

Name of this pathway: Biosynthesis of secondary metabolites - Pseudomonas asgharzadehiana
KEGG pathway pasg01110
Class: Pathway map
